blankName (saracardoso/Metabolic_Models): Pantothenate and CoA biosynthesis
Organism: Homo sapiens
19 reactions and 15 genes.

reaction | equation | compartment | EC | gene rule | PMID
MAR04715 | ATP + pantetheine => ADP + H+ + phosphopantetheine | mitochondria | 2.7.1.33, 2.7.1.34 | PANK3 or PANK2 or PANK1 or PANK4 | 13163064, 15105273, 15659606
MAR04734 | ATP + H+ + phosphopantetheine => dephospho-CoA + PPi | mitochondria | 2.7.7.3 | COASY | 11923312, 11994049, 13163064, 15893380
MAR04058 | ATP + dephospho-CoA => ADP + CoA + H+ | mitochondria | 2.7.1.24 | COASY | 11923312, 11994049, 13163064, 15893380
MAR04731 | (R)-4-phosphopantothenoyl-cysteine + ADP + H+ => ATP + N-pantothenoylcysteine | mitochondria | 2.7.1.33 | PANK3 or PANK2 or PANK1 or PANK4 | 10625688, 13630913, 15105273, 15659606, 16040613 Closed in the default model.
MAR04733 | (R)-4-phosphopantothenoyl-cysteine + H+ => CO2 + phosphopantetheine | mitochondria | 4.1.1.36 | PPCDC | 11923312, 13630913, 15893380, 4459135, 6061681 Closed in the default model.
MAR07731 | CoA + H2O => dephospho-CoA + Pi | lysosome | 3.1.3.2 | ACP2 | -
MAR03871 | ATP + dephospho-CoA => ADP + CoA + H+ | cytosol | 2.7.1.24 | COASY | 11923312, 11994049, 13163064, 15893380
MAR04498 | [ACP] + H2O => apo-[ACP] + H+ + phosphopantetheine | cytosol | 3.1.4.14 | - | 220505, 5671058
MAR04500 | apo-[ACP] + CoA => [ACP] + H+ + PAP | cytosol | 2.7.8.- | AASDHPPT | 12815048, 4561013
MAR04727 | ATP + H+ + phosphopantetheine <=> dephospho-CoA + PPi | cytosol | 2.7.7.3 | COASY | 11923312, 11994049, 13163064, 15893380
MAR04732 | dephospho-CoA + H2O => AMP + 2 H+ + phosphopantetheine | cytosol | 3.6.1.9 | ENPP3 or ENPP1 | 11579996, 11946484 Closed in the default model.
MAR08792 | H2O + phosphopantetheine => pantetheine + Pi | cytosol | - | - | - Closed in the default model.
MAR04714 | ATP + pantetheine => ADP + H+ + phosphopantetheine | cytosol | 2.7.1.33, 2.7.1.34 | PANK3 or PANK2 or PANK1 or PANK4 | 13163064, 15105273, 15659606 Closed in the default model.
MAR04717 | H2O + pantetheine => cysteamine + pantothenate | cytosol | 3.5.1.92 | VNN1 or VNN2 | 13163064 Closed in the default model.
MAR04718 | ATP + pantothenate => ADP + D-4-phosphopantothenate + H+ | cytosol | 2.7.1.33 | PANK3 or PANK2 or PANK1 or PANK4 | 10625688, 11923312, 13630913, 15105273, 15659606, 15893380, 16040613, 17242360, 2995137, 2999132, 4337331, 7084227
MAR04723 | CTP + cysteine + D-4-phosphopantothenate => (R)-4-phosphopantothenoyl-cysteine + CMP + H+ + PPi | cytosol | 6.3.2.5 | PPCS | 11923312, 12906824, 15893380
MAR04725 | (R)-4-phosphopantothenoyl-cysteine + H+ => CO2 + phosphopantetheine | cytosol | 4.1.1.36 | PPCDC | 11923312, 13630913, 15893380, 4459135, 6061681
MAR04730 | (R)-4-phosphopantothenoyl-cysteine + ADP + H+ <=> ATP + N-pantothenoylcysteine | cytosol | 2.7.1.33 | PANK3 or PANK2 or PANK1 or PANK4 | 10625688, 13630913, 15105273, 15659606, 16040613
MAR04716 | H+ + N-pantothenoylcysteine => CO2 + pantetheine | cytosol | 4.1.1.30 | GCDH or SYCE2 | 13163064

Genes: COASY, AASDHPPT, PANK3, PANK2, PANK1, PANK4, GCDH, SYCE2, VNN1, VNN2, PPCS, PPCDC, ENPP3, ENPP1, ACP2